Transport, mitochondrion in Yarrowia lipolytica
Subsystem of Genome-scale model of Yarrowia lipolytica W29 (Ampholyt/ppa-yli-comparison), a genome-scale metabolic model of Yarrowia lipolytica. It holds 118 reactions and 27 genes.

reaction | equation | compartment | EC | gene rule | PMID
R808: 3-hexaprenyl-4,5-dihydroxybenzoate transport | 3-hexaprenyl-4,5-dihydroxybenzoic acid_C37H53O4 [cytosol] ⇌ 3-hexaprenyl-4,5-dihydroxybenzoic acid_C37H53O4 [mitochondria] | several | - | - | -
R815: ADP/ATP transporter | ATP_C10H16N5O13P3 [mitochondria] + ADP_C10H15N5O10P2 [cytosol] ⇌ ATP_C10H16N5O13P3 [cytosol] + ADP_C10H15N5O10P2 [mitochondria] | several | - | COBRAProtein702 [YALI1A10708g] or COBRAProtein703 [YALI1D10535g] or COBRAProtein704 [YALI1F26167g] | -
R825: carnithine-acetylcarnithine carrier | O-acetylcarnitine_C9H17NO4 [cytosol] + (R)-carnitine_C7H15NO3 [mitochondria] → (R)-carnitine_C7H15NO3 [cytosol] + O-acetylcarnitine_C9H17NO4 [mitochondria] | several | - | COBRAProtein727 [YALI1C03415g] | -
R834: coenzyme A transport | coenzyme A_C21H36N7O16P3S [cytosol] → coenzyme A_C21H36N7O16P3S [mitochondria] | several | - | COBRAProtein729 [YALI1F20788g] | -
R835: CTP transport | H+_p+1 [cytosol] + CTP_C9H16N3O14P3 [cytosol] + CMP_C9H14N3O8P [mitochondria] → H+_p+1 [mitochondria] + CMP_C9H14N3O8P [cytosol] + CTP_C9H16N3O14P3 [mitochondria] | several | - | COBRAProtein730 [YALI1F08225g] | -
R822: aspartate transport | H+_p+1 [cytosol] + L-aspartate_C4H7NO4 [cytosol] ⇌ H+_p+1 [mitochondria] + L-aspartate_C4H7NO4 [mitochondria] | several | - | COBRAProtein720 [YALI1D34529g] | -
R823: aspartate-glutamate transporter | L-glutamate_C5H9NO4 [cytosol] + L-aspartate_C4H7NO4 [mitochondria] → L-glutamate_C5H9NO4 [mitochondria] + L-aspartate_C4H7NO4 [cytosol] | several | - | COBRAProtein720 [YALI1D34529g] | -
R836: CTP/CMP antiport | 2 H+_p+1 [cytosol] + CTP_C9H16N3O14P3 [cytosol] + CMP_C9H14N3O8P [mitochondria] → 2 H+_p+1 [mitochondria] + CMP_C9H14N3O8P [cytosol] + CTP_C9H16N3O14P3 [mitochondria] | several | - | COBRAProtein730 [YALI1F08225g] | -
R841: D-lactate transport | (R)-lactate_C3H6O3 [cytosol] + H+_p+1 [cytosol] → (R)-lactate_C3H6O3 [mitochondria] + H+_p+1 [mitochondria] | several | - | - | -
R842: D-lactate/pyruvate antiport | (R)-lactate_C3H6O3 [cytosol] + pyruvate_C3H4O3 [mitochondria] ⇌ pyruvate_C3H4O3 [cytosol] + (R)-lactate_C3H6O3 [mitochondria] | several | - | - | -
R1311: pyruvate transport | pyruvate_C3H4O3 [cytosol] + H+_p+1 [cytosol] → pyruvate_C3H4O3 [mitochondria] + H+_p+1 [mitochondria] | several | - | - | -
R847: fadH2 transport | FADH2_C27H35N9O15P2 [mitochondria] → FADH2_C27H35N9O15P2 [cytosol] | several | - | COBRAProtein766 [YALI1A16988g] | -
R860: GTP/GDP translocase | H+_p+1 [cytosol] + GDP_C10H15N5O11P2 [mitochondria] + GTP_C10H16N5O14P3 [cytosol] → H+_p+1 [mitochondria] + GTP_C10H16N5O14P3 [mitochondria] + GDP_C10H15N5O11P2 [cytosol] | several | - | COBRAProtein787 [YALI1C20198g] | -
R863: iron (II) transport | iron_Fe [cytosol] → iron_Fe [mitochondria] | several | - | - | -
R865: isopentenyl diphosphate transport | isopentenyl diphosphate_C5H12O7P2 [cytosol] ⇌ isopentenyl diphosphate_C5H12O7P2 [mitochondria] | several | - | - | -
R875: L-glutamate transport | H+_p+1 [cytosol] + L-glutamate_C5H9NO4 [cytosol] → H+_p+1 [mitochondria] + L-glutamate_C5H9NO4 [mitochondria] | several | - | COBRAProtein720 [YALI1D34529g] | -
R885: L-lactate transport | (S)-lactate_C3H6O3 [cytosol] ⇌ (S)-lactate_C3H6O3 [mitochondria] | several | - | COBRAProtein755 [YALI1C21946g] or COBRAProtein756 [YALI1C29538g] or COBRAProtein757 [YALI1D25400g] or COBRAProtein758 [YALI1D32568g] or COBRAProtein754 [YALI1B25506g] or COBRAProtein759 [YALI1E39128g] | -
R903: NAD transport | NAD_C21H27N7O14P2 [cytosol] → NAD_C21H27N7O14P2 [mitochondria] | several | - | COBRAProtein804 [YALI1E19682g] or COBRAProtein804 [YALI1E19682g] | -
R904: NAD transport | NAD_C21H27N7O14P2 [cytosol] + dAMP_C10H14N5O6P [mitochondria] → NAD_C21H27N7O14P2 [mitochondria] + dAMP_C10H14N5O6P [cytosol] | several | - | COBRAProtein804 [YALI1E19682g] | -
R905: NAD transport | AMP_C10H14N5O7P [mitochondria] + NAD_C21H27N7O14P2 [cytosol] → NAD_C21H27N7O14P2 [mitochondria] + AMP_C10H14N5O7P [cytosol] | several | - | COBRAProtein804 [YALI1E19682g] | -
R906: NAD transport | NAD_C21H27N7O14P2 [cytosol] + dGMP_C10H14N5O7P [mitochondria] → NAD_C21H27N7O14P2 [mitochondria] + dGMP_C10H14N5O7P [cytosol] | several | - | COBRAProtein804 [YALI1E19682g] | -
R909: ornithine transport | H+_p+1 [cytosol] + ornithine_C5H13N2O2 [mitochondria] → H+_p+1 [mitochondria] + ornithine_C5H13N2O2 [cytosol] | several | - | COBRAProtein817 [YALI1D08734g] | -
R911: oxaloacetate transport | H+_p+1 [cytosol] + oxaloacetate_C4H4O5 [cytosol] → H+_p+1 [mitochondria] + oxaloacetate_C4H4O5 [mitochondria] | several | - | COBRAProtein818 [YALI1E04823g] | -
R913: pentaprenyl diphosphate transport | pentaprenyl diphosphate_C25H44O7P2 [cytosol] ⇌ pentaprenyl diphosphate_C25H44O7P2 [mitochondria] | several | - | - | -
R921: S-adenosyl-L-methionine transport | S-adenosyl-L-methionine_C15H22N6O5S [cytosol] ⇌ S-adenosyl-L-methionine_C15H22N6O5S [mitochondria] | several | - | COBRAProtein859 [YALI1C26544g] | -
R929: succinate-fumarate transport | fumarate_C4H4O4 [mitochondria] + succinate_C4H6O4 [cytosol] → fumarate_C4H4O4 [cytosol] + succinate_C4H6O4 [mitochondria] | several | - | COBRAProtein864 [YALI1E41148g] | -
R933: thiamine diphosphate transport | TDP [cytosol] → TDP [mitochondria] | several | - | COBRAProtein868 [YALI1F26924g] | -
R938: UTP transport | H+_p+1 [cytosol] + UTP_C9H15N2O15P3 [cytosol] + FMN_C17H21N4O9P [mitochondria] + UMP_C9H13N2O9P [mitochondria] → H+_p+1 [mitochondria] + UMP_C9H13N2O9P [cytosol] + FMN_C17H21N4O9P [cytosol] + UTP_C9H15N2O15P3 [mitochondria] | several | - | COBRAProtein730 [YALI1F08225g] | -
R939: UTP/UMP antiport | 2 H+_p+1 [cytosol] + UTP_C9H15N2O15P3 [cytosol] + UMP_C9H13N2O9P [mitochondria] → 2 H+_p+1 [mitochondria] + UMP_C9H13N2O9P [cytosol] + UTP_C9H15N2O15P3 [mitochondria] | several | - | COBRAProtein730 [YALI1F08225g] | -
R958: 2-dehydro-3-deoxy-D-arabino-heptonate7-phohsphate transport | 7-phospho-2-dehydro-3-deoxy-D-arabino-heptonic acid_C7H10O10P [cytosol] ⇌ 7-phospho-2-dehydro-3-deoxy-D-arabino-heptonic acid_C7H10O10P [mitochondria] | several | - | - | -
R959: 2-dehydropantoate transport | 2-dehydropantoate_C6H10O4 [cytosol] ⇌ 2-dehydropantoate_C6H10O4 [mitochondria] | several | - | - | -
R962: 2-isopropylmalate transport | 2-isopropylmalate_C7H12O5 [cytosol] ⇌ 2-isopropylmalate_C7H12O5 [mitochondria] | several | - | - | -
R963: 2-oxobutanoate transporter | 2-oxobutanoate_C4H6O3 [cytosol] ⇌ 2-oxobutanoate_C4H6O3 [mitochondria] | several | - | - | -
R967: 3-carboxy-4-methyl-2-oxopentanoate transport | (2S)-2-isopropyl-3-oxosuccinate_C7H10O5 [cytosol] ⇌ (2S)-2-isopropyl-3-oxosuccinate_C7H10O5 [mitochondria] | several | - | - | -
R968: 3-methyl-2-oxopentanoate transport | (S)-3-methyl-2-oxopentanoate_C6H9O3 [cytosol] ⇌ (S)-3-methyl-2-oxopentanoate_C6H9O3 [mitochondria] | several | - | - | -
R969: 3-octaprenyl-4-hydroxybenzoate transport | 3-hexaprenyl-4-hydroxybenzoic acid_C37H54O3 [cytosol] ⇌ 3-hexaprenyl-4-hydroxybenzoic acid_C37H54O3 [mitochondria] | several | - | - | -
R973: 4-aminobenzoate transport | 4-aminobenzoate_C7H7NO2 [cytosol] ⇌ 4-aminobenzoate_C7H7NO2 [mitochondria] | several | - | - | -
R974: 4-aminobutanal transport | 4-aminobutanal_C4H9NO [cytosol] ⇌ 4-aminobutanal_C4H9NO [mitochondria] | several | - | - | -
R975: 4-aminobutyrate transport | gamma-aminobutyrate_C4H9NO2 [cytosol] ⇌ gamma-aminobutyrate_C4H9NO2 [mitochondria] | several | - | - | -
R976: 4-hydroxy-2-oxoglutarate transport | 4-hydroxy-2-oxoglutarate_C5H4O6 [cytosol] ⇌ 4-hydroxy-2-oxoglutarate_C5H4O6 [mitochondria] | several | - | - | -
R978: 4-hydroxybenzoate transport | 4-hydroxybenzoate_C7H6O3 [cytosol] ⇌ 4-hydroxybenzoate_C7H6O3 [mitochondria] | several | - | - | -
R988: 5-aminolevulinate transport | 5-aminolevulinate_C5H9NO3 [cytosol] ⇌ 5-aminolevulinate_C5H9NO3 [mitochondria] | several | - | - | -
R997: acetaldehyde transport | acetaldehyde_C2H4O [mitochondria] ⇌ acetaldehyde_C2H4O [cytosol] | several | - | - | -
R1004: adenine transport | adenine_C5H5N5 [cytosol] ⇌ adenine_C5H5N5 [mitochondria] | several | - | - | -
R1006: adenosine 3',5'-bisphosphate transport | adenosine 3',5'-bismonophosphate_C10H11N5O10P2 [cytosol] ⇌ adenosine 3',5'-bismonophosphate_C10H11N5O10P2 [mitochondria] | several | - | - | -
R1018: arginine transport | H+_p+1 [cytosol] + L-arginine_C6H14N4O2 [cytosol] → H+_p+1 [mitochondria] + L-arginine_C6H14N4O2 [mitochondria] | several | - | - | -
R1019: asparagine transport | L-asparagine_C4H8N2O3 [cytosol] → L-asparagine_C4H8N2O3 [mitochondria] | several | - | - | -
R1052: CO2 transport | carbon dioxide_CO2 [cytosol] ⇌ carbon dioxide_CO2 [mitochondria] | several | - | - | -
R1064: D-erythrose 4-phosphate transport | D-erythrose 4-phosphate_C4H9O7P [cytosol] ⇌ D-erythrose 4-phosphate_C4H9O7P [mitochondria] | several | - | - | -
R1094: dhnpt transport | 7,8-dihydroneopterin_C9H13N5O4 [cytosol] ⇌ 7,8-dihydroneopterin_C9H13N5O4 [mitochondria] | several | - | - | -
R1096: dihydrofolate transport | dihydrofolic acid_C19H19N7O6 [cytosol] ⇌ dihydrofolic acid_C19H19N7O6 [mitochondria] | several | - | - | -
R1098: dihydropteroate transport | 7,8-dihydropteroate [cytosol] ⇌ 7,8-dihydropteroate [mitochondria] | several | - | - | -
R1099: dihydroxyacetone phosphate transport | dihydroxyacetone phosphate_C3H5O6P [mitochondria] ⇌ dihydroxyacetone phosphate_C3H5O6P [cytosol] | several | - | - | -
R1114: ethanol transport, mitochondrial | ethanol_C2H6O [cytosol] ⇌ ethanol_C2H6O [mitochondria] | several | - | - | -
R1116: farnesyl diphosphate transport | farnesyl diphosphate_C15H25O7P2 [cytosol] ⇌ farnesyl diphosphate_C15H25O7P2 [mitochondria] | several | - | - | -
R1129: formate transport | formate_CH2O2 [mitochondria] → formate_CH2O2 [cytosol] | several | - | - | -
R1142: glycerol-3-phosphate shuttle | glycerol 3-phosphate_C3H9O6P [cytosol] ⇌ glycerol 3-phosphate_C3H9O6P [mitochondria] | several | - | - | -
R1144: glycine transport | L-glycine_C2H5NO2 [cytosol] → L-glycine_C2H5NO2 [mitochondria] | several | - | - | -
R1145: glycoaldehyde transport | glycolaldehyde_C2H4O2 [cytosol] ⇌ glycolaldehyde_C2H4O2 [mitochondria] | several | - | - | -
R1152: guanine transport | guanine_C5H5N5O [cytosol] ⇌ guanine_C5H5N5O [mitochondria] | several | - | - | -
R1155: guanosine transport | guanosine_C10H13N5O5 [cytosol] → guanosine_C10H13N5O5 [mitochondria] | several | - | - | -
R1169: L-histidine transport, mitochondrial | L-histidine_C6H9N3O2 [cytosol] → L-histidine_C6H9N3O2 [mitochondria] | several | - | - | -
R1172: hydroxymethylglutaryl-CoA transport | 3-hydroxy-3-methylglutaryl-CoA_C27H44N7O20P3S [cytosol] ⇌ 3-hydroxy-3-methylglutaryl-CoA_C27H44N7O20P3S [mitochondria] | several | - | - | -
R1175: indole-3-acetate transport | indole-3-acetate_C10H9NO2 [cytosol] ⇌ indole-3-acetate_C10H9NO2 [mitochondria] | several | - | - | -
R1192: isoamyl alcohol transport | isoamylol_C5H12O [cytosol] ⇌ isoamylol_C5H12O [mitochondria] | several | - | - | -
R1197: L-alanine transport | L-alanine_C3H7NO2 [mitochondria] → L-alanine_C3H7NO2 [cytosol] | several | - | - | -
R1205: L-carnitine transport | (R)-carnitine_C7H15NO3 [mitochondria] → (R)-carnitine_C7H15NO3 [cytosol] | several | - | - | -
R1207: L-erythro-4-hydroxyglutamate transport | erythro-4-hydroxy-L-glutamic acid_C5H9NO5 [cytosol] ⇌ erythro-4-hydroxy-L-glutamic acid_C5H9NO5 [mitochondria] | several | - | - | -
R1218: L-isoleucine transport | L-isoleucine_C6H13NO2 [mitochondria] → L-isoleucine_C6H13NO2 [cytosol] | several | - | - | -
R1225: L-proline transport | L-proline_C5H9NO2 [cytosol] ⇌ L-proline_C5H9NO2 [mitochondria] | several | - | - | -
R1237: lysine transport | L-lysine_C6H14N2O2 [cytosol] → L-lysine_C6H14N2O2 [mitochondria] | several | - | - | -
R1251: methionine transport | L-methionine_C5H11NO2S [mitochondria] → L-methionine_C5H11NO2S [cytosol] | several | - | - | -
R1266: NH3 transport | ammonium_H3N [cytosol] ⇌ ammonium_H3N [mitochondria] | several | - | - | -
R1275: O-acetylcarnintine transport into mitochondria | O-acetylcarnitine_C9H17NO4 [cytosol] → O-acetylcarnitine_C9H17NO4 [mitochondria] | several | - | - | -
R1277: O2 transport | oxygen_O2 [cytosol] ⇌ oxygen_O2 [mitochondria] | several | - | - | -
R1291: panthetheine 4'-phosphate transport | pantetheine 4'-phosphate_C11H23N2O7PS [cytosol] ⇌ pantetheine 4'-phosphate_C11H23N2O7PS [mitochondria] | several | - | - | -
R1295: phenylalanine transport | L-phenylalanine_C9H11NO2 [cytosol] → L-phenylalanine_C9H11NO2 [mitochondria] | several | - | - | -
R1299: protoporphyrinogen IX transport | protoporphyrinogen_C34H40N4O4 [cytosol] ⇌ protoporphyrinogen_C34H40N4O4 [mitochondria] | several | - | - | -
R1300: PRPP transport | PRPP_C5H8O14P3 [cytosol] ⇌ PRPP_C5H8O14P3 [mitochondria] | several | - | - | -
R1309: pyrophosphate transport | diphosphate_H4O7P2 [cytosol] ⇌ diphosphate_H4O7P2 [mitochondria] | several | - | - | -
R1312: quinolinate transport | quinolinate_C7H5NO4 [cytosol] ⇌ quinolinate_C7H5NO4 [mitochondria] | several | - | - | -
R1315: riboflavin transport | riboflavin_C17H20N4O6 [cytosol] → riboflavin_C17H20N4O6 [mitochondria] | several | - | - | -
R1318: S-adenosyl-L-homocysteine transport | S-adenosyl-L-homocysteine_C14H20N6O5S [cytosol] ⇌ S-adenosyl-L-homocysteine_C14H20N6O5S [mitochondria] | several | - | - | -
R1321: serine transport | L-serine_C3H7NO3 [cytosol] → L-serine_C3H7NO3 [mitochondria] | several | - | - | -
R1345: threonine transport | L-threonine_C4H9NO3 [cytosol] → L-threonine_C4H9NO3 [mitochondria] | several | - | - | -
R1350: tryptophan transport | L-tryptophan_C11H12N2O2 [cytosol] → L-tryptophan_C11H12N2O2 [mitochondria] | several | - | - | -
R1351: tyrosine transport | L-tyrosine_C9H11NO3 [cytosol] → L-tyrosine_C9H11NO3 [mitochondria] | several | - | - | -
R1357: valine transport | L-valine_C5H11NO2 [cytosol] ⇌ L-valine_C5H11NO2 [mitochondria] | several | - | - | -
R1360: water diffusion | H2O_H2O [cytosol] ⇌ H2O_H2O [mitochondria] | several | - | - | -
R1384: proton leak | H+_p+1 [cytosol] → H+_p+1 [mitochondria] | several | - | - | -
R1709: heme a transport | heme a_C49H56FeN4O6 [mitochondria] ⇌ heme a_C49H56FeN4O6 [cytosol] | several | - | - | -
R1996: Acetoacetate transport | acetoacetate [cytosol] ⇌ acetoacetate [mitochondria] | several | - | - | -
R2025: Propanoate:CoA transport | propionyl-CoA [cytosol] ⇌ propionyl-CoA_C24H36N7O17P3S [mitochondria] | several | - | - | -
R2113: Propanoyl-CoA transport | propionyl-CoA_C24H36N7O17P3S [mitochondria] ⇌ Propanoyl-CoA [cytosol] | several | - | - | -
R2118: 2-Methylpropanoyl-CoA transport | 2-methylpropanoyl-CoA_C25H42N7O17P3S [mitochondria] ⇌ 2-Methylpropanoyl-CoA [cytosol] | several | - | - | -
R2167: Decanoyl-CoA transport | Decanoyl-CoA [cytosol] ⇌ decanoyl-CoA_C31H54N7O17P3S [mitochondrial-membrane] | several | - | - | -
R2266: Decanoyl_CoA__n_C100CoA Transport | Decanoyl CoA n C100CoA [cytosol] ⇌ decanoyl-CoA_C31H54N7O17P3S [mitochondrial-membrane] | several | - | - | -
R2216: fatty acyl ACP mitochondrial transport | Octanoyl_ACP [cytosol] ⇌ octanoyl-ACP_C8H15OSR [mitochondria] | several | - | - | -
R2219: fatty acyl ACP mitochondrial transport | Decanoyl_ACP [cytosol] ⇌ Decanoyl_ACP [mitochondria] | several | - | - | -
R2222: fatty acyl ACP mitochondrial transport | Dodecanoyl_ACP [cytosol] ⇌ Dodecanoyl_ACP [mitochondria] | several | - | - | -
R2225: fatty acyl ACP mitochondrial transport | Myristoyl_ACP [cytosol] ⇌ Myristoyl_ACP [mitochondria] | several | - | - | -
R2228: fatty acyl ACP mitochondrial transport | cis tetradec 7 enoyl acyl carrier protein n C141 [cytosol] ⇌ cis tetradec 7 enoyl acyl carrier protein n C141 [mitochondria] | several | - | - | -
R2231: fatty acyl ACP mitochondrial transport | Palmitoyl_ACP [cytosol] ⇌ Palmitoyl_ACP [mitochondria] | several | - | - | -
R2234: fatty acyl ACP mitochondrial transport | cis hexadec 9 enoyl acyl carrier protein n C161 [cytosol] ⇌ cis hexadec 9 enoyl acyl carrier protein n C161 [mitochondria] | several | - | - | -
R2236: fatty acyl ACP mitochondrial transport | Octadecanoyl_ACP [cytosol] ⇌ Octadecanoyl_ACP [mitochondria] | several | - | - | -
R2238: fatty acyl ACP mitochondrial transport | cis octadec 11 enoyl acyl carrier protein [cytosol] ⇌ cis octadec 11 enoyl acyl carrier protein [mitochondria] | several | - | - | -
R2240: fatty acyl ACP mitochondrial transport | Octadecynoyl_ACP [cytosol] ⇌ Octadecynoyl_ACP [mitochondria] | several | - | - | -
R2265: Octanoyl_CoA__n_C80CoA Transport | Octanoyl CoA n C80CoA [cytosol] ⇌ octanoyl-CoA_C29H50N7O17P3S [mitochondrial-membrane] | several | - | - | -
R1890: Leucine transport | L-leucine_C6H13NO2 [cytosol] ⇌ L-leucine_C6H13NO2 [mitochondria] | several | - | - | -
R807: 2-oxoadipate and 2-oxoglutarate transport | (S)-malate_C4H6O5 [cytosol] + 2-oxoadipic acid_C6H6O5 [mitochondria] ⇌ 2-oxoadipic acid_C6H6O5 [cytosol] + (S)-malate_C4H6O5 [mitochondria] | several | - | COBRAProtein682 [YALI1D03221g] | -
R831: citrate transport | citrate_C6H8O7 [cytosol] + (S)-malate_C4H6O5 [mitochondria] ⇌ citrate_C6H8O7 [mitochondria] + (S)-malate_C4H6O5 [cytosol] | several | - | COBRAProtein728 [YALI1F33754g] | -
R817: AKG transporter, mitochonrial | 2-oxoglutarate_C5H6O5 [cytosol] + citrate_C6H8O7 [mitochondria] ⇌ 2-oxoglutarate_C5H6O5 [mitochondria] + citrate_C6H8O7 [cytosol] | several | - | COBRAProtein706 [YALI1B14382g] | -
R1386: oxoglutarate/malate exchange | 2-oxoglutarate_C5H6O5 [mitochondria] + (S)-malate_C4H6O5 [cytosol] → 2-oxoglutarate_C5H6O5 [cytosol] + (S)-malate_C4H6O5 [mitochondria] | several | - | COBRAProtein682 [YALI1D03221g] | -
R832: citrate transport | phosphoenolpyruvate_C3H5O6P [mitochondria] + citrate_C6H8O7 [cytosol] ⇌ phosphoenolpyruvate_C3H5O6P [cytosol] + citrate_C6H8O7 [mitochondria] | several | - | COBRAProtein728 [YALI1F33754g] | -
R833: citrate transport | isocitrate_C6H8O7 [mitochondria] + citrate_C6H8O7 [cytosol] ⇌ citrate_C6H8O7 [mitochondria] + isocitrate_C6H8O7 [cytosol] | several | - | COBRAProtein728 [YALI1F33754g] | -
R902: malate transport | phosphate_H3O4P [mitochondria] + (S)-malate_C4H6O5 [cytosol] → phosphate_H3O4P [cytosol] + (S)-malate_C4H6O5 [mitochondria] | several | - | COBRAProtein803 [YALI1B04831g] | -
R915: phosphate transport | H+_p+1 [cytosol] + phosphate_H3O4P [cytosol] → H+_p+1 [mitochondria] + phosphate_H3O4P [mitochondria] | several | 1.14.13.169 | COBRAProtein824 [YALI1C07423g] or COBRAProtein825 [YALI1F19090g] | -
R928: succinate transport | phosphate_H3O4P [mitochondria] + succinate_C4H6O4 [cytosol] → phosphate_H3O4P [cytosol] + succinate_C4H6O4 [mitochondria] | several | - | COBRAProtein803 [YALI1B04831g] | -